peptidoglycan recycling I in an organism or community that the file does not name
Subsystem of output_orthofinder_from_IAI1 (PaulineGHG/aucomana), a genome-scale metabolic model of an organism or community that the file does not name. It holds 10 reactions and 14 genes.

1. fused N-acetyl glucosamine-1-phosphate uridyltransferase; glucosamine-1-phosphate acetyl transferase
   UTP + H+ + N-acetyl-α-D-glucosamine 1-phosphate → UDP-N-acetyl-α-D-glucosamine + diphosphate  (cytosol)
   Genes: EcHS_A3945

2. UDP-N-acetylglucosamine 1-carboxyvinyltransferase
   UDP-N-acetyl-α-D-glucosamine + phosphoenolpyruvate → UDP-N-acetyl-α-D-glucosamine-enolpyruvate + phosphate  (cytosol)
   Genes: EcHS_A3382

3. UDP-N-acetylenolpyruvoylglucosamine reductase, FAD-binding
   H+ + NADPH + UDP-N-acetyl-α-D-glucosamine-enolpyruvate → NADP+ + UDP-N-acetyl-α-D-muramate  (cytosol)
   Genes: EcHS_A4206

4. UDP-N-acetylmuramate:L-alanyl-gamma-D-glutamyl- meso-diaminopimelate ligase
   UDP-N-acetyl-α-D-muramate + L-alanyl-γ-D-glutamyl-meso-diaminopimelate + ATP → H+ + UDP-N-acetyl-α-D-muramoyl-L-alanyl-γ-D-glutamyl-meso-2,6-diaminopimelate + ADP + phosphate  (cytosol)
   Genes: EcHS_A4486

5. N-acetylglucosamine-6-phosphate deacetylase (GlcNAc 6-P deacetylase)
   N-acetyl-D-glucosamine 6-phosphate + H2O → D-glucosamine 6-phosphate + acetate  (cytosol)
   Genes: (EcHS_A0721) or (EcHS_A3327)

6. phosphoglucosamine mutase
   D-glucosamine 6-phosphate ⇌ α-D-glucosamine 1-phosphate  (cytosol)
   Genes: EcHS_A3368

7. N-acetylmuramoyl-l-alanine amidase I
   GlcNAc-1,6-anhMurNAc-L-Ala-γ-D-Glu-DAP-D-Ala + H2O → N-acetyl-β-D-glucosamine-1,6-anhydro-N-acetyl-β-D-muramate + L-alanyl-γ-D-glutamyl-meso-2,6-diaminopimeloyl-D-alanine  (cytosol)
   Genes: (EcHS_A4411) or (EcHS_A0114) or (EcHS_A2572) or (EcHS_A2963)

8. beta N-acetyl-glucosaminidase
   N-acetyl-β-D-glucosamine-1,6-anhydro-N-acetyl-β-D-muramate + H2O → N-acetyl-β-D-glucosamine + 1,6-anhydro-N-acetyl-β-muramate  (cytosol)
   Genes: EcHS_A1230

9. anhydro-N-acetylmuramic acid kinase
   1,6-anhydro-N-acetyl-β-muramate + ATP + H2O → H+ + N-acetyl-D-muramate 6-phosphate + ADP  (cytosol)
   Genes: EcHS_A1716

10. L,D-carboxypeptidase A
   L-alanyl-γ-D-glutamyl-meso-2,6-diaminopimeloyl-D-alanine + H2O → L-alanyl-γ-D-glutamyl-meso-diaminopimelate + D-alanine  (cytosol)
   Genes: EcHS_A1296